A KEGG organism pathway
Organism: Chlamydia trachomatis E/SW3 (Prokaryotes > Bacteria > Chlamydiota > Chlamydia)
The steps and any description are KEGG's general ones. This genome's genes are matched to them by orthology.

Reactions:
* Cys-Gly => Glycine + L-Cysteine. Cys-Gly + H2O <=> L-Cysteine + Glycine (R00899, EC 3.4.11.1). Catalysed by leucyl aminopeptidase: ESW3_0461.
* R-S-Cysteinylglycine => S-Substituted L-cysteine + Glycine. R-S-Cysteinylglycine + H2O <=> S-Substituted L-cysteine + Glycine (R04951, EC 3.4.11.1). Catalysed by leucyl aminopeptidase: ESW3_0461.
* NADP+ => NADPH. 6-Phospho-D-gluconate + NADP+ <=> D-Ribulose 5-phosphate + CO2 + NADPH + H+ (R01528, EC 1.1.1.44). Catalysed by 6-phosphogluconate dehydrogenase: gnd (ESW3_0641).
* NADP+ => NADPH. beta-D-Glucose 6-phosphate + NADP+ <=> D-Glucono-1,5-lactone 6-phosphate + NADPH + H+ (R02736, EC 1.1.1.363, 1.1.1.49). Catalysed by glucose-6-phosphate 1-dehydrogenase: zwf (ESW3_1861).

The pathway described above: Glutathione metabolism - Chlamydia trachomatis E/SW3
KEGG pathway ces00480
Class: Metabolism > Metabolism of other amino acids
